A KEGG organism pathway
Organism: Vibrio parahaemolyticus RIMD 2210633 (Prokaryotes > Bacteria > other Gammaproteobacteria > Vibrio)
Projected from a reference pathway through KEGG orthologs, so not all of it need apply to this organism.

Interactions and regulation (reference wiring, genes placed by orthology)
  Key: -> activation, -| inhibition, => induced expression, =| repressed expression, --- binding, -+- dissociation, ..> indirect effect, -/- lost interaction, ... state change.
  Orthophosphate is linked to VP0570 [phoR] (relation type not given)
  VP0570 [phoR] -> VP0569 [phoB] (phosphorylation)
  VP0569 [phoB] => VP2163 [ALP]/VPA1073 [ALP]
  Nitrate/Nitrite is linked to VPA1196 [narQ] (relation type not given)
  VPA1196 [narQ] -> VPA1195 [narP]; VP1907 [narL] (phosphorylation)
  VP1907 [narL] =| VP2840 [frdA]; VP2841 [frdB]; VP2842 [frdC]; VP2843 [frdD]
  Potassium cation is linked to VP0155 [envZ] (relation type not given)
  VP0155 [envZ] -> VP0154 [ompR] (phosphorylation)
  D-Glucose 6-phosphate is linked to VPA0824 [uhpC]/VPA0966 [uhpC] (relation type not given)
  VPA0824 [uhpC]/VPA0966 [uhpC] -> VPA0965 [uhpB]
  VPA0965 [uhpB] -> VPA0964 [uhpA] (phosphorylation)
  VPA0964 [uhpA] => VPA0963 [uhpT]
  VPA1277 [rstB] -> VPA1276 [rstA] (phosphorylation)
  VP2859 [cpxA] -> VP2858 [cpxR]/VPA0148 [cpxR] (phosphorylation)
  VP2858 [cpxR]/VPA0148 [cpxR] => VP0433 [degP]
  VP2546 [csrA] => VP2567 [barA]
  VP2567 [barA] -> VP1945 [uvrY] (phosphorylation)
  Copper is linked to VP0362 [cusS] (relation type not given)
  VP0362 [cusS] -> VP0361 [cusR] (phosphorylation)
  VP0361 [cusR] => VPA0482 [cusC]; VPA0481 [cusB]; VPA0480 [cusA]
  Trimethylamine N-oxide is linked to VPA0675 [torS] (relation type not given)
  VPA0675 [torS] -> VP1032 [torR] (phosphorylation)
  VP1032 [torR] => VP1161 [torC]; VP1162 [torA]; VP1031 [torD]
  L-Noradrenaline/L-Adrenaline -> VP1735 [qseC]
  VP1735 [qseC] -> VP1734 [qseB] (phosphorylation)
  VP1734 [qseB] => VP0788 [fliC] group (VP0788 [fliC], VP0790 [fliC], VP0791 [fliC], VP2258 [fliC], VP2259 [fliC], VP2261 [fliC], VPA1548 [fliC]); VP2232 [fliA]/VPA1555 [fliA]; VP0689 [motA]/VPA1556 [motA]
  Ubiquinone/Menaquinone/2-Demethylmenaquinone -| VP0487 [arcB]
  VP0487 [arcB] -> VP0489 [arcA] (phosphorylation)
  VP2320 [glnD] -> VP2299 [glnB]
  VP2299 [glnB] -> VP0119 [glnL]
  VP0119 [glnL] -> VP0118 [glnG] (phosphorylation)
  VP0118 [glnG] => VP0121 [glnA]
  Nitrogen is linked to VP0119 [glnL] (relation type not given)
  VPA0825 [pgtC] -> VPA0826 [pgtB]
  VPA0826 [pgtB] -> VPA0827 [pgtA] (phosphorylation)
  Succinate/(S)-Malate/L-Aspartate is linked to VP0915 [dctB]/VPA1731 [dctB] (relation type not given)
  VP0915 [dctB]/VPA1731 [dctB] -> VP0914 [dctD]/VPA0183 [dctD] (phosphorylation)
  VP2670 [rpoN] => VP2523 [pilA]
  L-Noradrenaline/L-Adrenaline is linked to VP1735 [qseC] (relation type not given)
  the complex of VP2229 [cheA] + VPA0596 [aer] group (VPA0596 [aer], VPA1182 [aer], VP0183 [mcp], VP0421 [mcp], VP0963 [mcp], VP1088 [mcp], VP1185 [mcp], VP1486 [mcp], VP1628 [mcp], VP1892 [mcp], VP1904 [mcp], VP1981 [mcp], VP2159 [mcp], VP2629 [mcp], VP2827 [mcp], VPA0024 [mcp], VPA0491 [mcp], VPA0511 [mcp], VPA0554 [mcp], VPA0562 [mcp], VPA0612 [mcp], VPA0842 [mcp], VPA1000 [mcp], VPA1189 [mcp], VPA1449 [mcp], VPA1462 [mcp], VPA1492 [mcp], VPA1651 [mcp]) + VP2225 [cheW]/VP2226 [cheW] -> VP1376 [cheY]/VP2231 [cheY]; VP2228 [cheB]; VP0773 [cheV] group (VP0773 [cheV], VP2037 [cheV], VPA0431 [cheV], VPA0746 [cheV]) (phosphorylation)
  VP2228 [cheB] -| VPA0596 [aer] group (demethylation)
  VP0774 [cheR] -> VPA0596 [aer] group (methylation)
  CAI-1 is linked to VPA0710 [cqsS] (relation type not given)
  VPA0710 [cqsS] -> VP2098 [luxU] (phosphorylation)
  VP2098 [luxU] -> VP2099 [luxO] (phosphorylation)
  AI-2 is linked to VPA1221 [luxP] (relation type not given)
  the complex of VPA1220 [luxQ] + VPA1221 [luxP] -> VP2098 [luxU] (phosphorylation)
  N-(3-(S)-Hydroxybutyryl)homoserine lactone is linked to VP1968 [luxN] (relation type not given)
  VP1968 [luxN] -> VP2098 [luxU] (phosphorylation)
  Tetrathionate is linked to VP1201 [ttrS]/VP2010 [ttrS] (relation type not given)
  VP1201 [ttrS]/VP2010 [ttrS] -> VP1202 [ttrR]/VP2009 [ttrR] (phosphorylation)
  VP1202 [ttrR]/VP2009 [ttrR] => VP2014 [ttrA]; VP2011 [ttrB]; VP2013 [ttrC]
  Pyruvate -> VP0539 [btsS]
  VP0539 [btsS] -> VP0538 [btsR] (phosphorylation)

Genes
  VP0570: histidine protein kinase PhoR [K07636; EC 2.7.13.3]
  VP0569: DNA-binding response regulator PhoB [K07657]
  VP2163: alkaline phosphatase [K01077; EC 3.1.3.1]
  VPA1073: putative alkaline phosphatase [K01077; EC 3.1.3.1]
  VP1262: putative alkaline phosphatase [K01113; EC 3.1.3.1]
  [EC:3.1.3.1]
  VP0571: putative phosphate ABC transporter, periplasmic phosphate-binding protein [K02040]
  VPA0604: ABC transporter, periplasmic substrate-binding protein [K02040]
  VPA1461: phosphate ABC transporter, periplasmic phosphate-binding protein [K02040]
  VP0155: osmolarity sensor protein EnvZ [K07638; EC 2.7.13.3]
  VP0154: transcriptional regulator OmpR [K07659]
  VP2859: sensor protein CpxA [K07640; EC 2.7.13.3]
  VP2858: transcriptional regulator CpxR [K07662]
  VPA0148: putative transcriptional regulator CpxR [K07662]
  VPA1277: sensor histidine kinase [K07639; EC 2.7.13.3]
  VPA1276: putative DNA-binding response regulator [K07661]
  VP0433: protease DO [K04771; EC 3.4.21.107]
  VP0362: putative two component sensor protein [K07644; EC 2.7.13.3]
  VP0361: putative two component response regulator transcription regulator protein [K07665]
  VPA0482: putative outer membrane cation efflux protein [K07796]
  VPA0481: putative cation efflux system transmembrane protein [K07798]
  VPA0480: putative cation efflux system transmembrane protein [K07787]
  VP1735: putative two-component sensor [K07645; EC 2.7.13.3]
  VP1734: DNA-binding response regulator [K07666]
  VP0788: polar flagellin FlaC [K02406]
  VP0790: polar flagellin FlaD [K02406]
  VP0791: polar flagellin FlaE [K02406]
  VP2258: polar flagellin FlaA [K02406]
  VP2259: polar flagellin [K02406]
  VP2261: polar flagellin F [K02406]
  VPA1548: lateral flagellin LafA [K02406]
  VP2232: flagellar-specific RNA polymerase sigma factor FliA [K02405]
  VPA1555: flagellar-specific transcription initiation factor sigma, LafS [K02405]
  VP0689: sodium-driven polar flagellar protein MotA [K02556]
  VPA1556: chemotaxis LafT protein [K02556]
  VPA1432: putative two-component response regulator [K07667]
  VPA0675: sensor protein TorS [K07647; EC 2.7.13.3]
  VP1032: DNA-binding response regulator TorR [K07772]
  VP1161: cytochrome c-type protein TorC [K03532]
  VP1162: trimethylamine-N-oxide reductase [K07811; EC 1.7.2.3]
  VP1031: TorD protein [K03533]
  VP0487: sensor histidine kinase FexB [K07648; EC 2.7.13.3]
  VP0489: aerobic respiration control protein FexA [K07773]
  VP1653: putative tricarboxylic transport TctA [K07793]
  VP1652: putative tricarboxylic transport TctB [K07794]
  VP1651: putative tricarboxylic transport TctC [K07795]
  VPA0543: putative cytochrome c oxidase assembly protein [K02259; EC 1.17.99.9]
  VP0011: chromosomal DNA replication initiator DnaA [K02313]
  VPA0764: putative transcriptional regulator CitB [K07702]
  VPA0981: anaerobic C4-dicarboxylate transporter [K07792]
  VP1258: malate oxidoreductase [K00027; EC 1.1.1.38]
  VP0539: conserved hypothetical protein [K27882; EC 2.7.13.3]
  VP0538: response regulator [K27883]
  VPA0701: putative oxalate/formate antiporter [K08177]
  VP1907: transcriptional regulator, LuxR family [K07684]
  VPA1196: nitrate/nitrite sensor protein NarQ [K07674; EC 2.7.13.3]
  VPA1195: nitrate/nitrite response regulator protein [K07685]
  VP2840: fumarate reductase, flavoprotein subunit [K00244; EC 1.3.5.1]
  VP2841: fumarate reductase, iron-sulfur protein [K00245; EC 1.3.5.1]
  VP2842: fumarate reductase, 15 kDa hydrophobic protein [K00246]
  VP2843: fumarate reductase, 13 kDa hydrophobic protein [K00247]
  VPA0824: putative regulatory protein UhpC [K07783]
  VPA0966: regulatory protein UhpC [K07783]
  VPA0965: putative sensor histidine protein kinase UhpB [K07675; EC 2.7.13.3]
  VPA0964: response regulator (repressor) in two-component regulatory system with UhpB (LuxR/UhpA family) [K07686]
  VPA0963: MFS family, hexose phosphate transport protein [K07784]
  VP2567: sensor histidine kinase/response regulator [K07678; EC 2.7.13.3]
  VP1945: transcriptional regulator, LuxR family [K07689]
  VP2546: carbon storage regulator [K03563]
  VPA0736: putative sensory box sensor histidine kinase/response regulator VieS [K07679; EC 2.7.13.3]
  VPA0738: putative fimbrial protein Z, transcriptional regulator (LuxR/UhpA family) [K07688]
  VPA0741: putative fimbrial protein Z, transcriptional regulator (LuxR/UhpA family) [K07688]
  VPA1503: CsuE [K27078]
  VPA1506: CsuB [K27078]
  VPA1507: CsuA [K27078]
  VPA1505: CsuC [K07346]
  VPA1504: CsuD [K07347]
  VP2423: putative fimbrial protein [K02651]
  VPA0719: hypothetical protein [K02651]
  VP2420: putative pilus assembly protein [K02279]
  VPA0720: hypothetical protein [K02279]
  VP2419: putative pilus assembly transmembrane protein [K02280]
  VPA0721: rough colony protein RcpA [K02280]
  VP2413: putative pilus assembly protein [K02282]
  VPA0723: hypothetical protein [K02282]
  VP2412: putative pilus assembly protein [K02283; EC 7.4.2.8]
  VPA0724: TadA [K02283; EC 7.4.2.8]
  VP2411: putative tight adherence TadB-related transmembrane protein [K12510]
  VPA0725: putative TadB [K12510]
  VP2410: putative tight adherence TadC-related transmembrane protein [K12511]
  VPA0726: putative TadC [K12511]
  VP2320: protein-P-II uridylyltransferase [K00990; EC 2.7.7.59]
  VP2299: nitrogen regulatory protein P-II [K04751]
  VP0119: nitrogen regulation protein [K07708; EC 2.7.13.3]
  VP0118: nitrogen regulation protein [K07712]
  VP0121: glutamate-ammonia ligase [K01915; EC 6.3.1.2]
  VPA0620: putative acyl-CoA thiolase [K00626; EC 2.3.1.9]
  VPA1123: putative acyl-CoA thiolase [K00626; EC 2.3.1.9]
  VPA1204: acetyl-CoA acetyltransferase [K00626; EC 2.3.1.9]
  VPA0825: putative phosphoglycerate transport regulatory protein PgtC [K08478]
  VPA0826: putative phosphoglycerate transport regulatory protein PgtB [K08475; EC 2.7.13.3]
  VPA0827: phosphoglycerate transport system transcriptional regulatory protein PgtA [K08476]
  VP0915: C4-dicarboxylate transport sensor protein [K10125; EC 2.7.13.3]
  VPA1731: putative C4-dicarboxylate transport sensor protein [K10125; EC 2.7.13.3]
  VP0914: C4-dicarboxylate transport transcriptional regulatory protein [K10126]
  VPA0183: C4-dicarboxylate transport transcriptional regulatory protein [K10126]
  VP2670: RNA polymerase sigma-54 factor [K03092]
  VP2523: type IV pilin PilA [K02650]
  VP0774: chemotaxis methyltransferase CheR [K00575; EC 2.1.1.80]
  VP0183: methyl-accepting chemotaxis protein [K03406]
  VP0421: methyl-accepting chemotaxis protein [K03406]
  VP0963: methyl-accepting chemotaxis protein [K03406]
  VP1088: putative chemotaxis transducer [K03406]
  VP1185: putative chemotaxis transducer [K03406]
  VP1486: methyl-accepting chemotaxis protein [K03406]
  VP1628: putative methyl-accepting chemotaxis protein [K03406]
  VP1892: methyl-accepting chemotaxis protein [K03406]
  VP1904: methyl-accepting chemotaxis protein [K03406]
  VP1981: putative methyl-accepting chemotaxis protein [K03406]
  VP2159: putative methyl-accepting chemotaxis transmembrane protein [K03406]
  VP2629: methyl-accepting chemotaxis protein [K03406]
  VP2827: methyl-accepting chemotaxis protein [K03406]
  VPA0024: methyl-accepting chemotaxis protein [K03406]
  VPA0491: methyl-accepting chemotaxis protein [K03406]
  VPA0511: methyl-accepting chemotaxis protein [K03406]
  VPA0554: methyl-accepting chemotaxis protein [K03406]
  VPA0562: putative chemotaxis transducer [K03406]
  VPA0612: putative chemotaxis transducer [K03406]
  VPA0842: methyl-accepting chemotaxis protein [K03406]
  VPA1000: methyl-accepting chemotaxis protein [K03406]
  VPA1189: methyl-accepting chemotaxis protein [K03406]
  VPA1449: methyl-accepting chemotaxis protein [K03406]
  VPA1462: methyl-accepting chemotaxis protein [K03406]
  VPA1492: methyl-accepting chemotaxis protein [K03406]
  VPA1651: putative methyl-accepting chemotaxis protein [K03406]
  VPA0596: putative methyl-accepting chemotaxis protein [K03776]
  VPA1182: methyl-accepting chemotaxis protein [K03776]
  VP2225: chemotaxis protein CheW [K03408]
  VP2226: conserved hypothetical protein [K03408]
  VP2229: chemotaxis protein CheA [K03407; EC 2.7.13.3]
  VP1376: putative chemotaxis protein CheY [K03413]
  VP2231: chemotaxis protein CheY [K03413]
  VP2228: chemotaxis protein CheB [K03412; EC 3.1.1.61, 3.5.1.44]
  VP0773: chemotaxis CheV [K03415]
  VP2037: chemotaxis protein CheV [K03415]
  VPA0431: putative chemotaxis protein CheV [K03415]
  VPA0746: chemotaxis protein CheV [K03415]
  VPA1221: LuxP protein [K10910]
  VPA1220: sensor protein LuxQ [K10909; EC 2.7.13.3, 3.1.3.-]
  VPA0710: sensor histidine kinase/response regulator LuxN [K10916; EC 2.7.13.3, 3.1.3.-]
  VP1968: sensor protein LuxN [K15850; EC 2.7.13.3, 3.1.3.-]
  VP2098: phosphorelay protein [K10911]
  VP2099: LuxO repressor protein [K10912]
  VP2516: OpaR [K10913]
  VP0910: C4-dicarboxylate-binding periplasmic protein [K11688]
  VP1911: extracellular solute-binding protein, family 7 [K11688]
  VPA1702: putative dicarboxylate-binding periplasmic protein [K11688]
  VP0911: putative C4-dicarboxylate transport protein DctQ [K11689]
  VP1910: conserved hypothetical protein [K11689]
  VPA1703: putative small integral C4-dicarboxylate membrane transport protein [K11689]
  VP0912: C4-dicarboxylate transport protein [K11690]
  VP1909: conserved hypothetical protein [K11690]
  VPA1704: putative integral membrane protein, possible transporter [K11690]
  VP1201: putative sensor-kinase [K13040; EC 2.7.13.3]
  VP2010: putative tetrathionate reductase complex: sensory transduction histidine kinase [K13040; EC 2.7.13.3]
  VP1202: putative two-component response regulator [K13041]
  VP2009: putative tetrathionate reductase complex: response regulator [K13041]
  VP2014: putative tetrathionate reductase, subunit [K08357]
  VP2011: tetrathionate reductase, subunit [K08358]
  VP2013: putative tetrathionate reductase complex, subunit [K08359]

The pathway described above: Two-component system - Vibrio parahaemolyticus RIMD 2210633
KEGG pathway vpa02020
Class: Environmental Information Processing > Signal transduction

Two-component signal transduction systems enable bacteria to sense, respond, and adapt to changes in their environment or in their intracellular state. Each two-component system consists of a sensor protein-histidine kinase (HK) and a response regulator (RR). In the prototypical two-component pathway, the sensor HK phosphorylates its own conserved His residue in response to a signal(s) in the environment. Subsequently, the phosphoryl group of HK is transferred onto a specific Asp residue on the RR. The activated RR can then effect changes in cellular physiology, often by regulating gene expression. Two-component pathways thus often enable cells to sense and respond to stimuli by inducing changes in transcription.
